AGORA2 Helicobacter pylori Hp P 13: genome-scale metabolic model of Helicobacter pylori Hp P 13 (version 2.01)
AGORA2 reconstructs the metabolism of human-associated microbes: drafts from KBase/ModelSEED refined with the DEMETER pipeline (Heinken et al. 2023, PMID 36658342).

The model has 1262 reactions, 1303 metabolites and 610 genes. Metabolites by compartment: cytoplasm 1087, extracellular 108, periplasm 108.
Reactions are grouped by the subsystem they have in other AGORA2 strains.

Subsystems (reactions, genes):
- Transport, periplasmatic: 210, 0
- Glycerophospholipid metabolism: 149, 34
- Exchange/demand reaction: 122, 102
- Fatty acid synthesis: 99, 6
- Nucleotide interconversion: 52, 30
- Lipopolysaccharide biosynthesis: 31, 18
- Folate metabolism: 25, 22
- Cell wall biosynthesis: 25, 25
- Arginine and proline metabolism: 22, 31
- Pentose phosphate pathway: 20, 17
- Ubiquinone and other terpenoid-quinone biosynthesis: 18, 9
- Peptide metabolism: 18, 2
- Glycolysis/gluconeogenesis: 18, 17
- Xenobiotics metabolism: 18, 10
- Valine, leucine, and isoleucine metabolism: 15, 8
- Citric acid cycle: 15, 16
- Glycine, serine, alanine, and threonine metabolism: 15, 17
- NAD metabolism: 14, 13
- Methionine and cysteine metabolism: 13, 12
- Terpenoid backbone biosynthesis: 13, 8
- Lysine metabolism: 12, 16
- Vitamin B6 metabolism: 12, 13
- Tryptophan metabolism: 12, 19
- Flavonoid, isoflavonoid, and polyphenol metabolism: 12, 7
- CoA synthesis: 11, 9
- Purine synthesis: 11, 6
- Miscellaneous: 11, 19
- Vitamin B2 metabolism: 11, 10
- Purine catabolism: 10, 12
- Fatty acid oxidation: 10, 7
- Vitamin B12 metabolism: 10, 1
- Pyruvate metabolism: 10, 18
- Aminosugar metabolism: 10, 12
- Alanine and aspartate metabolism: 10, 10
- Phenylalanine metabolism: 10, 10
- Pyrimidine synthesis: 9, 11
- Glutathione metabolism: 8, 6
- Biotin metabolism: 8, 8
- Heme synthesis: 8, 8
- Fructose and mannose metabolism: 8, 10
- Pyrimidine catabolism: 7, 6
- Tyrosine metabolism: 7, 7
- Propanoate metabolism: 7, 10
- Thiamine metabolism: 7, 14
- Pentose and glucuronate interconversions: 6, 7
- Respiration: 6, 6
- Sulfur metabolism: 5, 10
- Urea cycle: 5, 8
- Glutamate metabolism: 5, 7
- Nucleotide sugar metabolism: 4, 2
- Phenylpropanoid biosynthesis: 4, 2
- Drug metabolism: 4, 1
- Galactose metabolism: 4, 8
- Cholesterol metabolism: 4, 3
- O-glycan degradation: 4, 1
- Beta-alanine metabolism: 3, 4
- Bile acid metabolism: 3, 1
- Tetrahydrobiopterin metabolism: 3, 3
- Vitamin A metabolism: 3, 4
- Inositol phosphate metabolism: 3, 4
- ROS detoxification: 3, 7
- Ascorbate and aldarate metabolism: 2, 3
- Zeatin biosynthesis: 2, 2
- Aminobenzoate degradation: 2, 2
- Nucleotide salvage pathway: 2, 3
- N-glycan degradation: 2, 1
- Atrazine degradation: 2, 2
- Squalene and cholesterol synthesis: 2, 3
- Methane metabolism: 2, 1
- tRNA Charging: 2, 3
- Glyoxylate and dicarboxylate metabolism: 2, 1
- Selenoamino acid metabolism: 2, 2
- Histidine metabolism: 2, 3
- Taurine and hypotaurine metabolism: 2, 4
- Histone phosphorylation: 2, 4
- Limonene and pinene degradation: 2, 2
- Unassigned: 2, 1
- Benzoate degradation: 1, 1
- Butanoate metabolism: 1, 1
- Carbon fixation pathways in prokaryotes: 1, 2
- Plant polysaccharide degradation: 1, 1
- Steroid metabolism: 1, 1
- Transport, extracellular: 1, 0
- C5-branched dibasic acid metabolism: 1, 1
- Geraniol degradation: 1, 2
- Sphingolipid metabolism: 1, 2
- Naphthalene degradation: 1, 1
- Cyanoamino acid metabolism: 1, 2
- Oxidative phosphorylation: 1, 2
- Starch and sucrose metabolism: 1, 1
- Isoquinoline alkaloid biosynthesis: 1, 1
- Others: 1, 2
- CoA catabolism: 1, 1
- Bile acid synthesis: 1, 2
- Reactions with no subsystem: 1, 0